Cardiolipin Biosynthesis CL(12:0/15:1(11Z)/18:1(9Z)/23:1(11Z)) (PW007013)

Organism: Saccharomyces cerevisiae S288C
Source: YMDB

Proteins
Probable 1-acyl-sn-glycerol-3-phosphate acyltransferase (SLC1, YDL052C, P33333); Glycerol-3-phosphate O-acyltransferase 1 (GPT1, YBL011W, P32784); Glycerol-3-phosphate O-acyltransferase 2 (GPT2, YKR067W, P36148); Lysophospholipid acyltransferase (ALE1, YOR175C, Q08548); CDP-diacylglycerol--glycerol-3-phosphate 3-phosphatidyltransferase (PGS1, YCL004W, P25578); Phosphatidate cytidylyltransferase (CDS1, YBR029C, P38221); Cardiolipin synthase (CRD1, YDL142C, Q07560); Lipase 5 (TGL5, YOR081C, Q12043); Lipase 4 (TGL4, YKR089C, P36165); Phosphatidylglycerophosphatase GEP4, mitochondrial (GEP4, YHR100C, P38812); Taz1p (N1NWI7); Cld1p (N1P9W4); Mitochondrial distribution and morphology protein 35 (MDM35, YKL053C-A, O60200); Mitochondrial distribution and morphology protein 10 (MDM10, YAL010C, P18409); Maintenance of mitochondrial morphology protein 1 (MMM1, YLL006W, P41800); Mitochondrial distribution and morphology protein 34 (MDM34, YGL219C, P53083); Phosphatidate cytidylyltransferase, mitochondrial (TAM41, YGR046W, P53230); Protein UPS1, mitochondrial (UPS1, YLR193C, Q05776); Lysophosphatidic acid:oleoyl-CoA acyltransferase 1 (LOA1, YPR139C, Q06508); Mitochondrial distribution and morphology protein 12 (MDM12, YOL009C, Q92328)

Metabolites
Coenzyme A; Glycerol 3-phosphate; Pyrophosphate; LPA(16:0/0:0); Cytidine triphosphate; Palmityl-CoA; Dihydroxyacetone phosphate; Cytidine monophosphate; NADPH; NADP; hexadec-2-enoyl-CoA; palmitoyl-CoA; hydron; water; phosphate; PA(16:0/16:1(9Z)); CL(12:0/15:1(11Z)/18:1(9Z)/23:1(11Z)); 1-MLCL(0:0/16:0/16:0/16:0); 2-MLCL(16:0/16:0/16:0/0:0); CDP-DG(12:0/15:1(11Z)); CDP-DG(18:1(9Z)/23:1(11Z)); PA(12:0/15:1(11Z)); PGP(16:0/16:0); PG(16:0/16:0); Glycerone phosphate

Reactions of these enzymes among the pathway's metabolites
1. PA(12:0/15:1(11Z)) + Hydrogen Ion + Cytidine triphosphate => Pyrophosphate + CDP-DG(12:0/15:1(11Z)); enzyme: Phosphatidate cytidylyltransferase (CDS1), Phosphatidate cytidylyltransferase, mitochondrial (TAM41)
2. CDP-DG(12:0/15:1(11Z)) + Glycerol 3-phosphate => PGP(16:0/16:0) + Hydrogen Ion + Cytidine monophosphate; enzyme: CDP-diacylglycerol--glycerol-3-phosphate 3-phosphatidyltransferase (PGS1)
3. PGP(16:0/16:0) + water => phosphate + PG(16:0/16:0); enzyme: Phosphatidylglycerophosphatase GEP4, mitochondrial (GEP4)
4. PG(16:0/16:0) + CDP-DG(18:1(9Z)/23:1(11Z)) => Cytidine monophosphate + Hydrogen Ion + CL(12:0/15:1(11Z)/18:1(9Z)/23:1(11Z)); enzyme: Cardiolipin synthase (CRD1)
5. CL(12:0/15:1(11Z)/18:1(9Z)/23:1(11Z)) => 1-MLCL(0:0/16:0/16:0/16:0); enzyme: Cld1p (N1P9W4)
6. 2-MLCL(16:0/16:0/16:0/0:0) => CL(12:0/15:1(11Z)/18:1(9Z)/23:1(11Z)); enzyme: Taz1p (N1NWI7)